Path2Models BMID000000140956: Nicotinate and nicotinamide metabolism
Organism: Pseudomonas mendocina (strain NK-01)
28 reactions and 34 genes.
The model assigns no subsystems; reactions are grouped by the KEGG pathway of their KEGG reaction, so a group may be only a fragment of its pathway. Arrows are two-way because the pipeline did not curate directions.

reaction | equation | compartment | EC | gene rule | PMID
L-aspartate:oxygen oxidoreductase | H(+) + hydrogen peroxide + Iminoaspartate <=> dioxygen + L-aspartate(1-) | intracellular | 1.4.3.16 | MDS_1521 or MetaCyc_GIWS_1535_MONOMER | -
L-aspartate:NADP+ oxidoreductase (deaminating) | H(+) + H(+) + Iminoaspartate + NADPH <=> L-aspartate(1-) + NADP(+) | intracellular | 1.4.1.21 | MDS_1521 | -
L-aspartate:NAD+ oxidoreductase (deaminating) | H(+) + H(+) + NADH(2-) + Iminoaspartate <=> L-aspartate(1-) + NAD(+) | intracellular | 1.4.1.21 | MDS_1521 | -
deamido-NAD+:ammonia ligase (AMP-forming) | H(+) + diphosphate(3-) + AMP + NAD(+) <=> NH4(+) + ATP + deamido-NAD(2-) | intracellular | 6.3.1.5, 6.3.5.1 | MDS_1466 or MetaCyc_GIWS_1479_MONOMER | -
Deamino-NAD+ nucleotidohydrolase | H2O + deamido-NAD(2-) <=> 2 H(+) + AMP + nicotinate beta-D-ribonucleotide | intracellular | 3.6.1.22, 3.6.1.9 | MDS_2224 | -
Nicotinate-nucleotide:pyrophosphate phosphoribosyltransferase (carboxylating) | 2 H(+) + 5-phosphoribosyl diphosphate + quinolinate(2-) <=> diphosphate(3-) + CO(2) + nicotinate beta-D-ribonucleotide | intracellular | 2.4.2.19 | MDS_0892 or MetaCyc_GIWS_898_MONOMER | -
Nicotinate D-ribonucleotide phosphohydrolase | nicotinate beta-D-ribonucleotide + H2O <=> beta-D-ribosylnicotinate + phosphate | intracellular | 3.1.3.5 | MDS_1089 or MDS_2657 or MDS_3301 | -
ATP:nicotinamide-nucleotide adenylyltransferase | H(+) + nicotinate beta-D-ribonucleotide + ATP <=> diphosphate(3-) + deamido-NAD(2-) | intracellular | 2.7.7.1, 2.7.7.18 | MDS_4106 or MetaCyc_GIWS_4166_MONOMER | -
Deamido-NAD+:L-glutamine amido-ligase (AMP-forming) | H2O + ATP + deamido-NAD(2-) + L-glutamine zwitterion <=> H(+) + diphosphate(3-) + AMP + NAD(+) + L-glutamate | intracellular | 6.3.1.5, 6.3.5.1 | MDS_1466 or MetaCyc_GIWS_1479_MONOMER | -
NAD+ phosphohydrolase | H2O + NAD(+) <=> 2 H(+) + AMP + beta-nicotinamide D-ribonucleotide | intracellular | 3.6.1.22, 3.6.1.9, 6.5.1.2 | MDS_2224 or MetaCyc_GIWS_2252_MONOMER | -
ATP:nicotinamide-nucleotide adenylyltransferase | H(+) + ATP + beta-nicotinamide D-ribonucleotide <=> diphosphate(3-) + NAD(+) | intracellular | 2.7.7.1, 2.7.7.18 | MDS_4106 | -
ATP:NAD+ 2'-phosphotransferase | H(+) + NADP(+) + ADP <=> ATP + NAD(+) | intracellular | 2.7.1.23 | MDS_3224 or MDS_1655 or MDS_4761 or MDS_4762 or MDS_4763 or MetaCyc_GIWS_2272_MONOMER or MetaCyc_GIWS_3272_MONOMER | -
NADPH:NAD+ oxidoreductase | NADPH + NAD(+) <=> NADH(2-) + NADP(+) | intracellular | 1.6.1.1, 1.6.1.2 | MDS_1655 or MDS_4761 or MDS_4762 or MDS_4763 or MDS_3224 or MetaCyc_GIWS_4838_MONOMER or MetaCyc_GIWS_4840_MONOMER or MetaCyc_GIWS_1668_MONOMER | -
6-hydroxy-3-succinoylpyridine hydrolase | 2 H(+) + 2 NADH(2-) + dioxygen + 4-(6-hydroxypyridin-3-yl)-4-oxobutanoate <=> 4-oxobutanoate + H2O + 2 NAD(+) + pyridine-2,5-diol | intracellular | 1.14.13.163, 3.7.1.- | - | -
2,5-dihydroxypyridine:oxygen 5,6-oxidoreductase | H(+) + N-formylmaleamate <=> dioxygen + pyridine-2,5-diol | intracellular | 1.13.11.9 | - | -
NAD nucleosidase, mitochondrial | H2O + NAD(+) <=> H(+) + nicotinamide + ADP-D-ribose | intracellular | 3.2.2.5, 3.2.2.6, 3.5.1.- | - | -
Nicotinamide amidohydrolase | H2O + nicotinamide <=> NH4(+) + nicotinate | intracellular | 3.5.1.19 | MDS_1468 or MetaCyc_GIWS_1742_MONOMER or MetaCyc_GIWS_4260_MONOMER | -
Nicotinate D-ribonucleotide:diphosphate phosphoribosyltransferase | H(+) + nicotinate + 5-phosphoribosyl diphosphate <=> diphosphate(3-) + nicotinate beta-D-ribonucleotide | intracellular | 2.4.2.11 | MDS_1467 or MetaCyc_GIWS_1480_MONOMER | -
Nicotinamide-D-ribonucleotide amidohydrolase | H2O + beta-nicotinamide D-ribonucleotide <=> NH4(+) + nicotinate beta-D-ribonucleotide | intracellular | 3.5.1.42 | - | -
maleamate amidohydrolase | H2O + maleamate <=> maleate(2-) + NH4(+) | intracellular | 3.5.1.107 | - | -
Maleate cis-trans-isomerase | fumarate(2-) <=> maleate(2-) | intracellular | 5.2.1.1 | - | -
Nicotinamide D-ribonucleotide phosphoribohydrolase | H2O + beta-nicotinamide D-ribonucleotide <=> H(+) + nicotinamide + D-ribose 5-phosphate | intracellular | 3.2.2.14 | - | -
NADP+ 2'-phosphohydrolase | H2O + NADP(+) <=> NAD(+) + phosphate | intracellular | 3.1.3.- | MetaCyc_GIWS_3737_MONOMER | -
Nicotinamide ribonucleotide phosphohydrolase | H2O + beta-nicotinamide D-ribonucleotide <=> beta-nicotinamide D-riboside + phosphate | intracellular | 3.1.3.5 | MDS_1089 or MDS_2657 or MDS_3301 or MetaCyc_GIWS_2690_MONOMER or MetaCyc_GIWS_3737_MONOMER | -
glycerone phosphate:iminosuccinate alkyltransferase (cyclizing) | Iminoaspartate + glycerone phosphate <=> 2 H2O + quinolinate(2-) + phosphate | intracellular | 2.5.1.72 | MDS_1316 or MetaCyc_GIWS_1326_MONOMER | -
N-formylmaleamic acid amidohydrolase | H2O + N-formylmaleamate <=> H(+) + formate + maleamate | intracellular | 3.5.1.106 | - | -
2,3-Dimethylmalate pyruvate-lyase | pyruvate + propionate <=> (2R,3S)-2,3-dimethylmalate | intracellular | 4.1.3.32 | MetaCyc_GIWS_777_MONOMER | -
Methylitaconate delta2-delta3-isomerase | dimethylmaleate(2-) <=> 2-methylene-3-methylsuccinate(2-) | intracellular | 5.3.3.6 | MetaCyc_GIWS_2670_MONOMER | -

Genes: MDS_2224, MDS_1521, MetaCyc_GIWS_1535_MONOMER, MDS_1316, MetaCyc_GIWS_1326_MONOMER, MDS_0892, MetaCyc_GIWS_898_MONOMER, MDS_1089, MDS_2657, MDS_3301, MDS_4106, MetaCyc_GIWS_4166_MONOMER, MDS_1466, MetaCyc_GIWS_1479_MONOMER, MDS_1467, MetaCyc_GIWS_1480_MONOMER, MDS_1468, MetaCyc_GIWS_1742_MONOMER, MetaCyc_GIWS_4260_MONOMER, MetaCyc_GIWS_2252_MONOMER, MetaCyc_GIWS_2690_MONOMER, MetaCyc_GIWS_3737_MONOMER, MDS_3224, MDS_1655, MDS_4761, MDS_4762, MDS_4763, MetaCyc_GIWS_2272_MONOMER, MetaCyc_GIWS_3272_MONOMER, MetaCyc_GIWS_4838_MONOMER, MetaCyc_GIWS_4840_MONOMER, MetaCyc_GIWS_1668_MONOMER, MetaCyc_GIWS_777_MONOMER, MetaCyc_GIWS_2670_MONOMER